# Cardiolipin Biosynthesis CL(15:0/19:0/25:0/a-25:0) (SMP0662596)

Organism: Rattus norvegicus
Category: Metabolite Pathway / Metabolic
Propagated by homology from SMP0222080

## Summary
Cardiolipin (CL) is an important component of the inner mitochondrial membrane where it constitutes about 20% of the total lipid composition. It is essential for the optimal function of numerous enzymes that are involved in mitochondrial energy metabolism (Wikipedia). Cardiolipin biosynthesis occurs mainly in the mitochondria, but there also exists an alternative synthesis route for CDP-diacylglycerol that takes place in the endoplasmic reticulum. This second route may supplement this pathway. All membrane-localized enzymes are coloured dark green in the image. First, dihydroxyacetone phosphate (or glycerone phosphate) from glycolysis is used by the cytosolic enzyme glycerol-3-phosphate dehydrogenase [NAD(+)] to synthesize sn-glycerol 3-phosphate. Second, the mitochondrial outer membrane enzyme glycerol-3-phosphate acyltransferase esterifies an acyl-group to the sn-1 position of sn-glycerol 3-phosphate to form 1-acyl-sn-glycerol 3-phosphate (lysophosphatidic acid or LPA). Third, the enzyme 1-acyl-sn-glycerol-3-phosphate acyltransferase converts LPA into phosphatidic acid (PA or 1,2-diacyl-sn-glycerol 3-phosphate) by esterifying an acyl-group to the sn-2 position of the glycerol backbone. PA is then transferred to the inner mitochondrial membrane to continue cardiolipin synthesis. Fourth, magnesium-dependent phosphatidate cytidylyltransferase catalyzes the conversion of PA into CDP-diacylglycerol. Fifth, CDP-diacylglycerol--glycerol-3-phosphate 3-phosphatidyltransferase synthesizes phosphatidylglycerophosphate (PGP). Sixth, phosphatidylglycerophosphatase and protein-tyrosine phosphatase dephosphorylates PGP to form phosphatidylglycerol (PG). Last, cardiolipin synthase catalyzes the synthesis of cardiolipin by transferring a phosphatidyl group from a second CDP-diacylglycerol to PG. It requires a divalent metal cation cofactor.

## References
PMID 15057822, PMID 22673903, PMID 15489334, PMID 15632090